A KEGG organism pathway
Organism: Sinorhizobium meliloti AK83 (Prokaryotes > Bacteria > Alphaproteobacteria > Sinorhizobium)
Derived from the reference map by orthology, which does not show that the pathway is active here.

Genes:
Sinme_4342: DNA repair protein [K10979]
Sinme_4489: DNA repair protein [K10979]
Sinme_4490: Ku protein [K10979]
Sinme_2798: DNA polymerase LigD, polymerase domain protein [K01971; EC 6.5.1.1]
Sinme_5055: DNA ligase D [K01971; EC 6.5.1.1]

The pathway described above: Non-homologous end-joining - Sinorhizobium meliloti AK83
KEGG pathway smk03450
Class: Genetic Information Processing > Replication and repair
